AGORA2 Erysipelotrichaceae nov ERR1022369: Beta-alanine metabolism
Organism: Erysipelotrichaceae nov ERR1022369
3 reactions and 1 gene.

1. Aminobutyraldehyde Dehydrogenase, EC 1.2.1.-, 1.2.1.19, 1.2.1.3
   4-Aminobutanal + H2O + NAD+ => 4-Aminobutanoate + 2 H+ + NADH  (cytosol)
   Genes: ERR1022369.contigs.RAST.CDS.3430

2. 4-Aminobutyraldehyde:nad[c]+ oxidoreductase, EC 1.2.1.3
   4-Aminobutanal + H2O + NADP+ <=> 4-Aminobutanoate + 2 H+ + NADPH  (cytosol)
   Genes: ERR1022369.contigs.RAST.CDS.3430

3. Beta-Aminopropion Aldehyde:NAD+ Oxidoreductase
   beta-Aminopropion aldehyde + H2O + NAD+ => beta-alanine + 2 H+ + NADH  (cytosol)
   Genes: ERR1022369.contigs.RAST.CDS.3430